One subsystem of AGORA2 Pseudomonas aeruginosa 152504, a genome-scale metabolic model of Pseudomonas aeruginosa 152504, version 2.01: 132 reactions and 34 genes (part 2 of 2).
Reactions are grouped by the subsystem they have in other AGORA2 strains.

70. 8-methyl-nonanoyl-ACPmalonyl-[acyl-carrier-protein] C-acyltransferase (decarboxylating), EC 2.3.1.41
   8-methyl-nonanoyl-ACP + proton + Malonyl-[acyl-carrier protein] -> 10-methyl-3-oxo-undecanoyl-ACP + acyl carrier protein + Carbon dioxide  (cytoplasm)
   Genes: (PA15_RS04945 or PA15_RS05195) and (PA15_RS03260 or PA15_RS25500)
   MetaNetX MNXR47571

71. 10-methyl-3-oxo-undecanoyl-ACPNADP+ oxidoreductase, EC 1.1.1.100
   10-methyl-3-oxo-undecanoyl-ACP + proton + Nicotinamide adenine dinucleotide phosphate - reduced <-> 10-methyl-3-hydroxy-undecanoyl-ACP + Nicotinamide adenine dinucleotide phosphate  (cytoplasm)
   Genes: PA15_RS03270 or PA15_RS23290
   MetaNetX MNXR27696

72. 3-hydroxyacyl-CoA dehydratase (3-hydroxyisobutyryl-CoA), EC 4.2.1.17
   2-Methylprop-2-enoyl-CoA + Water -> (S)-3-Hydroxyisobutyryl-CoA  (cytoplasm)
   Genes: PA15_RS13770 or PA15_RS16370 or PA15_RS01655 or PA15_RS02620 or PA15_RS25575 or PA15_RS24290 or PA15_RS03510 or PA15_RS10815 or PA15_RS05675
   MetaNetX MNXR32870

73. 2-Methylprop-2-enoyl-CoA (2-Methylbut-2-enoyl-CoA), EC 4.2.1.17
   2-methylcrotonoyl-CoA(4-) + Water <-> (2S,3S)-3-hydroxy-2-methylbutanoyl-CoA(4-)  (cytoplasm)
   Genes: PA15_RS10815 or PA15_RS05675 or PA15_RS24290 or PA15_RS25575 or PA15_RS03510 or PA15_RS16370 or PA15_RS01655 or PA15_RS02620 or PA15_RS13770 or PA15_RS27140
   MetaNetX MNXR1873

74. 3-hydroxyacyl-CoA dehydrogenase (2-Methylacetoacetyl-CoA), EC 1.1.1.35
   (2S,3S)-3-hydroxy-2-methylbutanoyl-CoA(4-) + Nicotinamide adenine dinucleotide <-> 2-methylacetoacetyl-CoA(4-) + proton + Nicotinamide adenine dinucleotide - reduced  (cytoplasm)
   Genes: (PA15_RS13770 or PA15_RS27140) and (PA15_RS00470 or PA15_RS19620 or PA15_RS25575 or PA15_RS27140 or PA15_RS03510 or PA15_RS26565)
   MetaNetX MNXR2909

75. Fatty-Acid- Coenzyme A Ligase (Tetradecanoate), EC 6.2.1.3
   ATP + Coenzyme A + tetradecanoate (n-C14:0) -> AMP + Diphosphate + Tetradecanoyl-CoA (n-C14:0CoA)  (cytoplasm)
   Genes: PA15_RS21415 or PA15_RS30680 or PA15_RS22625 or PA15_RS00485 or PA15_RS05015 or PA15_RS26510 or PA15_RS02885 or PA15_RS05020 or PA15_RS07815

76. C160 Fatty Acid Activation, EC 6.2.1.3
   ATP + Coenzyme A + Hexadecanoate (n-C16:0) -> AMP + Palmitoyl-CoA (n-C16:0CoA) + Diphosphate  (cytoplasm)
   Genes: PA15_RS07815 or PA15_RS26510 or PA15_RS05020 or PA15_RS02885 or PA15_RS05015 or PA15_RS21415 or PA15_RS30680 or PA15_RS22625 or PA15_RS00485

77. Fatty-Acid- Coenzyme A Ligase (Hexadecenoate)
   ATP + Coenzyme A + Hexadecenoate (n-C16:1) <-> AMP + Hexadecenoyl-CoA (n-C16:1CoA) + Diphosphate  (cytoplasm)
   Genes: PA15_RS05015 or PA15_RS00485 or PA15_RS22625 or PA15_RS21415 or PA15_RS30680 or PA15_RS07815 or PA15_RS02885 or PA15_RS05020 or PA15_RS26510
   MetaNetX MNXR99156

78. C180 Fatty Acid Activation, EC 6.2.1.3
   ATP + Coenzyme A + octadecanoate (n-C18:0) -> AMP + Diphosphate + Stearoyl-CoA (n-C18:0CoA)  (cytoplasm)
   Genes: PA15_RS05015 or PA15_RS00485 or PA15_RS21415 or PA15_RS30680 or PA15_RS22625 or PA15_RS07815 or PA15_RS02885 or PA15_RS05020 or PA15_RS26510

79. C181 Fatty Acid Activation, EC 6.2.1.3
   ATP + Coenzyme A + octadecenoate (n-C18:1) -> AMP + Octadecenoyl-CoA (n-C18:1CoA) + Diphosphate  (cytoplasm)
   Genes: PA15_RS00485 or PA15_RS22625 or PA15_RS30680 or PA15_RS21415 or PA15_RS05015 or PA15_RS02885 or PA15_RS05020 or PA15_RS26510 or PA15_RS07815

80. fatty-acid--CoA ligase (ANTEISO15), EC 6.2.1.3
   ATP + Coenzyme A + Fatty acid (Anteiso-C15:0) <-> fa4coa,Anteiso-C15:0 CoA Anteisopentadecanoyl-CoA + AMP + Diphosphate  (cytoplasm)
   Genes: PA15_RS05015 or PA15_RS00485 or PA15_RS22625 or PA15_RS21415 or PA15_RS30680 or PA15_RS07815 or PA15_RS05020 or PA15_RS02885 or PA15_RS26510
   MetaNetX MNXR27602

81. fatty-acid--CoA ligase (ANTEISO17), EC 6.2.1.3
   ATP + Coenzyme A + Fatty acid (Anteiso-C17:0) <-> fa12coa,Anteiso-C17:0 CoA Anteisoheptadecanoyl-CoA + AMP + Diphosphate  (cytoplasm)
   Genes: PA15_RS22625 or PA15_RS21415 or PA15_RS30680 or PA15_RS00485 or PA15_RS05015 or PA15_RS26510 or PA15_RS02885 or PA15_RS05020 or PA15_RS07815
   MetaNetX MNXR27605

82. fatty-acid--CoA ligase (ISO14), EC 6.2.1.3
   ATP + Coenzyme A + Fatty acid (Iso-C14:0) <-> AMP + fa1coa,Iso-C14:0 CoA Isotetradecanoyl-CoA + Diphosphate  (cytoplasm)
   Genes: PA15_RS07815 or PA15_RS26510 or PA15_RS05020 or PA15_RS02885 or PA15_RS05015 or PA15_RS22625 or PA15_RS21415 or PA15_RS30680 or PA15_RS00485
   MetaNetX MNXR27601

83. fatty-acid--CoA ligase (ISO15), EC 6.2.1.3
   ATP + Coenzyme A + Fatty acid (Iso-C15:0) <-> AMP + fa3coa,Iso-C15:0 CoA Isopentadecanoyl-CoA + Diphosphate  (cytoplasm)
   Genes: PA15_RS05015 or PA15_RS00485 or PA15_RS21415 or PA15_RS30680 or PA15_RS22625 or PA15_RS07815 or PA15_RS02885 or PA15_RS05020 or PA15_RS26510
   MetaNetX MNXR27603

84. fatty-acid--CoA ligase (ISO16), EC 6.2.1.3
   ATP + Coenzyme A + Fatty acid (iso-C16:0) <-> AMP + fa6coa,Iso-C16:0 CoA Isohexadecanoyl-CoA + Diphosphate  (cytoplasm)
   Genes: PA15_RS26510 or PA15_RS05020 or PA15_RS02885 or PA15_RS07815 or PA15_RS22625 or PA15_RS21415 or PA15_RS30680 or PA15_RS00485 or PA15_RS05015
   MetaNetX MNXR27604

85. fatty-acid--CoA ligase (ISO17), EC 6.2.1.3
   ATP + Coenzyme A + Fatty acid (Iso-C17:0) <-> AMP + fa11coa, Iso-C17:0 CoA Isoheptadecanoyl-CoA + Diphosphate  (cytoplasm)
   Genes: PA15_RS21415 or PA15_RS30680 or PA15_RS22625 or PA15_RS00485 or PA15_RS05015 or PA15_RS26510 or PA15_RS05020 or PA15_RS02885 or PA15_RS07815
   MetaNetX MNXR27606

86. fatty-acid-CoA ligase (isobutyrate), EC 6.2.1.3
   ATP + Coenzyme A + Isobutyrate, 2-Methylpropanoate -> AMP + isobutyryl-CoA(4-) + Diphosphate  (cytoplasm)

87. fatty-acid-CoA ligase (isovalerate), EC 6.2.1.3
   ATP + Coenzyme A + Isovalerate, 3-Methylbutanoate -> AMP + Isovaleryl-CoA + Diphosphate  (cytoplasm)

88. 3-hydroxyacyl-CoA dehydrogenase (acetoacetyl-CoA), EC 1.1.1.35
   Acetoacetyl-CoA + proton + Nicotinamide adenine dinucleotide - reduced <-> (S)-3-hydroxybutanoyl-CoA(4-) + Nicotinamide adenine dinucleotide  (cytoplasm)
   Genes: (PA15_RS19620 or PA15_RS00470 or PA15_RS03510 or PA15_RS26565 or PA15_RS25575 or PA15_RS27140) and (PA15_RS13770 or PA15_RS27140)
   MetaNetX MNXR2899

89. 3-hydroxyacyl-CoA dehydratase (3-hydroxybutanoyl-CoA), EC 4.2.1.17
   (S)-3-hydroxybutanoyl-CoA(4-) <-> crotonoyl-CoA(4-) + Water  (cytoplasm)
   Genes: PA15_RS05675 or PA15_RS10815 or PA15_RS03510 or PA15_RS24290 or PA15_RS25575 or PA15_RS02620 or PA15_RS16370 or PA15_RS01655
   MetaNetX MNXR1863

90. 3-hydroxyacyl-CoA dehydrogenase (3-oxohexanoyl-CoA), EC 1.1.1.35
   3-Oxohexanoyl-CoA + proton + Nicotinamide adenine dinucleotide - reduced <-> (S)-3-Hydroxyhexanoyl-CoA + Nicotinamide adenine dinucleotide  (cytoplasm)
   Genes: (PA15_RS03510 or PA15_RS26565 or PA15_RS25575 or PA15_RS27140 or PA15_RS19620 or PA15_RS00470) and (PA15_RS27140 or PA15_RS13770)
   MetaNetX MNXR2901

91. 3-hydroxyacyl-CoA dehydrogenase (3-oxooctanoyl-CoA), EC 1.1.1.35
   3-Oxooctanoyl-CoA + proton + Nicotinamide adenine dinucleotide - reduced <-> (S)-3-Hydroxyoctanoyl-CoA + Nicotinamide adenine dinucleotide  (cytoplasm)
   Genes: (PA15_RS13770 or PA15_RS27140) and (PA15_RS00470 or PA15_RS19620 or PA15_RS25575 or PA15_RS27140 or PA15_RS03510 or PA15_RS26565)
   MetaNetX MNXR2902

92. 3-hydroxyacyl-CoA dehydratase (3-hydroxyoctanoyl-CoA), EC 4.2.1.17
   (S)-3-Hydroxyoctanoyl-CoA <-> Water + trans-Oct-2-enoyl-CoA  (cytoplasm)
   Genes: PA15_RS16370 or PA15_RS01655 or PA15_RS02620 or PA15_RS03510 or PA15_RS25575 or PA15_RS24290 or PA15_RS10815 or PA15_RS05675
   MetaNetX MNXR1867

93. acyl-CoA dehydrogenase (octanoyl-CoA), reversed, EC 1.3.8.7, 1.3.8.8
   proton + Nicotinamide adenine dinucleotide - reduced + trans-Oct-2-enoyl-CoA -> Nicotinamide adenine dinucleotide + Octanoyl-CoA (n-C8:0CoA)  (cytoplasm)
   Genes: PA15_RS01910 or PA15_RS26090 or PA15_RS30345 or PA15_RS28725
   MetaNetX MNXR415

94. 3-hydroxyacyl-CoA dehydrogenase (3-oxodecanoyl-CoA), EC 1.1.1.35
   3-Oxodecanoyl-CoA + proton + Nicotinamide adenine dinucleotide - reduced <-> (S)-3-Hydroxydecanoyl-CoA + Nicotinamide adenine dinucleotide  (cytoplasm)
   Genes: (PA15_RS19620 or PA15_RS00470 or PA15_RS03510 or PA15_RS26565 or PA15_RS25575 or PA15_RS27140) and (PA15_RS27140 or PA15_RS13770)
   MetaNetX MNXR2903

95. 3-hydroxyacyl-CoA dehydratase (3-hydroxydecanoyl-CoA), EC 4.2.1.17
   (S)-3-Hydroxydecanoyl-CoA <-> trans-Dec-2-enoyl-CoA + Water  (cytoplasm)
   Genes: PA15_RS24290 or PA15_RS25575 or PA15_RS03510 or PA15_RS10815 or PA15_RS05675 or PA15_RS01655 or PA15_RS16370 or PA15_RS02620
   MetaNetX MNXR1868

96. acyl-CoA dehydrogenase (decanoyl-CoA), reversed, EC 1.3.8.7, 1.3.8.8
   trans-Dec-2-enoyl-CoA + proton + Nicotinamide adenine dinucleotide - reduced -> Decanoyl-CoA (n-C10:0CoA) + Nicotinamide adenine dinucleotide  (cytoplasm)
   Genes: PA15_RS30345 or PA15_RS28725 or PA15_RS26090 or PA15_RS01910
   MetaNetX MNXR417

97. 3-hydroxyacyl-CoA dehydrogenase (3-oxododecanoyl-CoA), EC 1.1.1.35
   3-Oxododecanoyl-CoA + proton + Nicotinamide adenine dinucleotide - reduced <-> (S)-3-Hydroxydodecanoyl-CoA + Nicotinamide adenine dinucleotide  (cytoplasm)
   Genes: (PA15_RS26565 or PA15_RS03510 or PA15_RS27140 or PA15_RS25575 or PA15_RS19620 or PA15_RS00470) and (PA15_RS13770 or PA15_RS27140)
   MetaNetX MNXR2904

98. 3-hydroxyacyl-CoA dehydratase (3-hydroxydodecanoyl-CoA), EC 4.2.1.17
   (S)-3-Hydroxydodecanoyl-CoA <-> trans-Dodec-2-enoyl-CoA + Water  (cytoplasm)
   Genes: PA15_RS10815 or PA15_RS05675 or PA15_RS03510 or PA15_RS25575 or PA15_RS24290 or PA15_RS01655 or PA15_RS16370 or PA15_RS02620
   MetaNetX MNXR1869

99. acyl-CoA dehydrogenase (dodecanoyl-CoA), reversed, EC 1.3.8.7, 1.3.8.8
   trans-Dodec-2-enoyl-CoA + proton + Nicotinamide adenine dinucleotide - reduced -> Dodecanoyl-CoA (n-C12:0CoA) + Nicotinamide adenine dinucleotide  (cytoplasm)
   Genes: PA15_RS28725 or PA15_RS30345 or PA15_RS01910 or PA15_RS26090
   MetaNetX MNXR419

100. 3-hydroxyacyl-CoA dehydrogenase (3-oxotetradecanoyl-CoA), EC 1.1.1.35
   3-Oxotetradecanoyl-CoA + proton + Nicotinamide adenine dinucleotide - reduced <-> (S)-3-Hydroxytetradecanoyl-CoA + Nicotinamide adenine dinucleotide  (cytoplasm)
   Genes: (PA15_RS00470 or PA15_RS19620 or PA15_RS25575 or PA15_RS27140 or PA15_RS03510 or PA15_RS26565) and (PA15_RS13770 or PA15_RS27140)
   MetaNetX MNXR2905

101. 3-hydroxyacyl-CoA dehydratase (3-hydroxytetradecanoyl-CoA), EC 4.2.1.17
   (S)-3-Hydroxytetradecanoyl-CoA <-> Water + trans-Tetradec-2-enoyl-CoA  (cytoplasm)
   Genes: PA15_RS16370 or PA15_RS01655 or PA15_RS02620 or PA15_RS25575 or PA15_RS24290 or PA15_RS03510 or PA15_RS10815 or PA15_RS05675
   MetaNetX MNXR1870

102. acyl-CoA dehydrogenase (tetradecanoyl-CoA), reversed, EC 1.3.8.7, 1.3.8.8
   proton + Nicotinamide adenine dinucleotide - reduced + trans-Tetradec-2-enoyl-CoA -> Nicotinamide adenine dinucleotide + Tetradecanoyl-CoA (n-C14:0CoA)  (cytoplasm)
   Genes: PA15_RS30345 or PA15_RS28725 or PA15_RS26090 or PA15_RS01910
   MetaNetX MNXR421

103. 3-hydroxyacyl-CoA dehydrogenase (3-oxohexadecanoyl-CoA), EC 1.1.1.35
   3-oxopalmitoyl-CoA(4-) + proton + Nicotinamide adenine dinucleotide - reduced <-> (S)-3-Hydroxyhexadecanoyl-CoA + Nicotinamide adenine dinucleotide  (cytoplasm)
   Genes: (PA15_RS00470 or PA15_RS19620 or PA15_RS27140 or PA15_RS25575 or PA15_RS26565 or PA15_RS03510) and (PA15_RS13770 or PA15_RS27140)
   MetaNetX MNXR2906

104. 3-hydroxyacyl-CoA dehydratase (3-hydroxyhexadecanoyl-CoA), EC 4.2.1.17
   (S)-3-Hydroxyhexadecanoyl-CoA <-> Water + trans-Hexadec-2-enoyl-CoA  (cytoplasm)
   Genes: PA15_RS10815 or PA15_RS05675 or PA15_RS03510 or PA15_RS24290 or PA15_RS25575 or PA15_RS16370 or PA15_RS01655 or PA15_RS02620
   MetaNetX MNXR1871

105. acyl-CoA dehydrogenase (hexadecanoyl-CoA), irreversible, EC 1.3.8.7, 1.3.8.8
   proton + trans-Hexadec-2-enoyl-CoA + Nicotinamide adenine dinucleotide - reduced -> Nicotinamide adenine dinucleotide + Palmitoyl-CoA (n-C16:0CoA)  (cytoplasm)
   Genes: PA15_RS28725 or PA15_RS30345 or PA15_RS01910 or PA15_RS26090
   MetaNetX MNXR423

106. 3-hydroxyadipyl-CoA dehydrogenase (NADH), EC 1.1.1.35
   (3S)-3-Hydroxyadipyl-CoA + Nicotinamide adenine dinucleotide -> proton + Nicotinamide adenine dinucleotide - reduced + 3-Oxoadipyl-CoA  (cytoplasm)
   Genes: (PA15_RS13770 or PA15_RS27140) and (PA15_RS19620 or PA15_RS00470 or PA15_RS26565 or PA15_RS03510 or PA15_RS27140 or PA15_RS25575)
   MetaNetX MNXR60328

107. beta-ketoacyl-ACP synthase, EC 2.3.1.41
   Acetyl-ACP + proton + Malonyl-[acyl-carrier protein] -> acyl carrier protein + Acetoacetyl-ACP + Carbon dioxide  (cytoplasm)
   Genes: ((PA15_RS04945 or PA15_RS05195) and (PA15_RS25500 or PA15_RS03260)) or PA15_RS26470
   MetaNetX MNXR83172

108. 3-oxoacyl-[acyl-carrier-protein] reductase (n-C4:0), EC 1.1.1.100
   Acetoacetyl-ACP + proton + Nicotinamide adenine dinucleotide phosphate - reduced <-> (3R)-3-Hydroxyacyl-[acyl-carrier protein] + Nicotinamide adenine dinucleotide phosphate  (cytoplasm)
   Genes: PA15_RS03270 or PA15_RS23290
   MetaNetX MNXR74285

109. 3-hydroxyacyl-[acyl-carrier-protein] dehydratase (n-C4:0), EC 4.2.1.59
   (3R)-3-Hydroxyacyl-[acyl-carrier protein] -> But-2-enoyl-[acyl-carrier protein] + Water  (cytoplasm)
   MetaNetX MNXR71008

110. enoyl-[acyl-carrier-protein] reductase (NADH) (n-C4:0), EC 1.3.1.9
   But-2-enoyl-[acyl-carrier protein] + proton + Nicotinamide adenine dinucleotide - reduced -> Butyryl-ACP (n-C4:0ACP) + Nicotinamide adenine dinucleotide  (cytoplasm)
   Genes: PA15_RS27795

111. 3-oxoacyl-[acyl-carrier-protein] synthase (n-C6:0), EC 2.3.1.41
   Butyryl-ACP (n-C4:0ACP) + proton + Malonyl-[acyl-carrier protein] -> 3-Oxohexanoyl-[acyl-carrier protein] + acyl carrier protein + Carbon dioxide  (cytoplasm)
   Genes: ((PA15_RS05195 or PA15_RS04945) and (PA15_RS25500 or PA15_RS03260)) or PA15_RS26470
   MetaNetX MNXR81385

112. 3-oxoacyl-[acyl-carrier-protein] reductase (n-C6:0), EC 1.1.1.100
   3-Oxohexanoyl-[acyl-carrier protein] + proton + Nicotinamide adenine dinucleotide phosphate - reduced <-> (R)-3-Hydroxyhexanoyl-[acyl-carrier protein] + Nicotinamide adenine dinucleotide phosphate  (cytoplasm)
   Genes: PA15_RS03270 or PA15_RS23290
   MetaNetX MNXR68190

113. 3-hydroxyacyl-[acyl-carrier-protein] dehydratase (n-C6:0), EC 4.2.1.59
   (R)-3-Hydroxyhexanoyl-[acyl-carrier protein] -> Water + trans-Hex-2-enoyl-[acyl-carrier protein]  (cytoplasm)
   MetaNetX MNXR68177

114. enoyl-[acyl-carrier-protein] reductase (NADH) (n-C6:0), EC 1.3.1.9
   proton + Nicotinamide adenine dinucleotide - reduced + trans-Hex-2-enoyl-[acyl-carrier protein] -> Hexanoyl-ACP (n-C6:0ACP) + Nicotinamide adenine dinucleotide  (cytoplasm)
   Genes: PA15_RS27795
   MetaNetX MNXR68780

115. 3-oxoacyl-[acyl-carrier-protein] synthase (n-C8:0), EC 2.3.1.41
   proton + Hexanoyl-ACP (n-C6:0ACP) + Malonyl-[acyl-carrier protein] -> 3-Oxooctanoyl-[acyl-carrier protein] + acyl carrier protein + Carbon dioxide  (cytoplasm)
   Genes: ((PA15_RS25500 or PA15_RS03260) and (PA15_RS04945 or PA15_RS05195)) or PA15_RS26470
   MetaNetX MNXR81386

116. 3-oxoacyl-[acyl-carrier-protein] reductase (n-C8:0), EC 1.1.1.100
   3-Oxooctanoyl-[acyl-carrier protein] + proton + Nicotinamide adenine dinucleotide phosphate - reduced <-> (R)-3-Hydroxyoctanoyl-[acyl-carrier protein] + Nicotinamide adenine dinucleotide phosphate  (cytoplasm)
   Genes: PA15_RS03270 or PA15_RS23290
   MetaNetX MNXR68191

117. 3-hydroxyacyl-[acyl-carrier-protein] dehydratase (n-C8:0), EC 4.2.1.59
   (R)-3-Hydroxyoctanoyl-[acyl-carrier protein] -> Water + trans-Oct-2-enoyl-[acyl-carrier protein]  (cytoplasm)
   MetaNetX MNXR68178

118. enoyl-[acyl-carrier-protein] reductase (NADH) (n-C8:0), EC 1.3.1.9
   proton + Nicotinamide adenine dinucleotide - reduced + trans-Oct-2-enoyl-[acyl-carrier protein] -> Nicotinamide adenine dinucleotide + Octanoyl-ACP (n-C8:0ACP)  (cytoplasm)
   Genes: PA15_RS27795
   MetaNetX MNXR68782

119. 3-oxoacyl-[acyl-carrier-protein] synthase (n-C10:0), EC 2.3.1.41
   proton + Malonyl-[acyl-carrier protein] + Octanoyl-ACP (n-C8:0ACP) -> 3-Oxodecanoyl-[acyl-carrier protein] + acyl carrier protein + Carbon dioxide  (cytoplasm)
   Genes: ((PA15_RS03260 or PA15_RS25500) and (PA15_RS04945 or PA15_RS05195)) or PA15_RS26470
   MetaNetX MNXR81380

120. 3-oxoacyl-[acyl-carrier-protein] reductase (n-C10:0), EC 1.1.1.100
   3-Oxodecanoyl-[acyl-carrier protein] + proton + Nicotinamide adenine dinucleotide phosphate - reduced <-> (R)-3-Hydroxydecanoyl-[acyl-carrier protein] + Nicotinamide adenine dinucleotide phosphate  (cytoplasm)
   Genes: PA15_RS03270 or PA15_RS23290
   MetaNetX MNXR68183

121. 3-hydroxyacyl-[acyl-carrier-protein] dehydratase (n-C10:0), EC 4.2.1.59
   (R)-3-Hydroxydecanoyl-[acyl-carrier protein] -> Water + trans-Dec-2-enoyl-[acyl-carrier protein]  (cytoplasm)
   MetaNetX MNXR68167

122. enoyl-[acyl-carrier-protein] reductase (NADH) (n-C10:0), EC 1.3.1.9
   proton + Nicotinamide adenine dinucleotide - reduced + trans-Dec-2-enoyl-[acyl-carrier protein] -> Decanoyl-ACP (n-C10:0ACP) + Nicotinamide adenine dinucleotide  (cytoplasm)
   Genes: PA15_RS27795
   MetaNetX MNXR68768

123. 3-oxoacyl-[acyl-carrier-protein] synthase (n-C12:0), EC 2.3.1.41
   Decanoyl-ACP (n-C10:0ACP) + proton + Malonyl-[acyl-carrier protein] -> 3-Oxododecanoyl-[acyl-carrier protein] + acyl carrier protein + Carbon dioxide  (cytoplasm)
   Genes: ((PA15_RS03260 or PA15_RS25500) and (PA15_RS05195 or PA15_RS04945)) or PA15_RS26470
   MetaNetX MNXR81381

124. 3-oxoacyl-[acyl-carrier-protein] reductase (n-C12:0), EC 1.1.1.100
   3-Oxododecanoyl-[acyl-carrier protein] + proton + Nicotinamide adenine dinucleotide phosphate - reduced <-> (R)-3-Hydroxydodecanoyl-[acyl-carrier protein] + Nicotinamide adenine dinucleotide phosphate  (cytoplasm)
   Genes: PA15_RS03270 or PA15_RS23290
   MetaNetX MNXR68184

125. 3-hydroxyacyl-[acyl-carrier-protein] dehydratase (n-C12:0), EC 4.2.1.59
   (R)-3-Hydroxydodecanoyl-[acyl-carrier protein] -> Water + trans-Dodec-2-enoyl-[acyl-carrier protein]  (cytoplasm)
   MetaNetX MNXR68168

126. enoyl-[acyl-carrier-protein] reductase (NADH) (n-C12:0), EC 1.3.1.9
   proton + Nicotinamide adenine dinucleotide - reduced + trans-Dodec-2-enoyl-[acyl-carrier protein] -> Dodecanoyl-ACP (n-C12:0ACP) + Nicotinamide adenine dinucleotide  (cytoplasm)
   Genes: PA15_RS27795
   MetaNetX MNXR68770

127. 3-oxoacyl-[acyl-carrier-protein] synthase (n-C14:0), EC 2.3.1.41
   Dodecanoyl-ACP (n-C12:0ACP) + proton + Malonyl-[acyl-carrier protein] -> 3-Oxotetradecanoyl-[acyl-carrier protein] + acyl carrier protein + Carbon dioxide  (cytoplasm)
   Genes: ((PA15_RS04945 or PA15_RS05195) and (PA15_RS25500 or PA15_RS03260)) or PA15_RS26470
   MetaNetX MNXR81382

128. 3-oxoacyl-[acyl-carrier-protein] reductase (n-C14:0), EC 1.1.1.100
   3-Oxotetradecanoyl-[acyl-carrier protein] + proton + Nicotinamide adenine dinucleotide phosphate - reduced <-> (R)-3-Hydroxytetradecanoyl-[acyl-carrier protein] + Nicotinamide adenine dinucleotide phosphate  (cytoplasm)
   Genes: PA15_RS03270 or PA15_RS23290
   MetaNetX MNXR68185

129. 3-hydroxyacyl-[acyl-carrier-protein] dehydratase (n-C14:0), EC 4.2.1.59
   (R)-3-Hydroxytetradecanoyl-[acyl-carrier protein] -> Water + trans-Tetradec-2-enoyl-[acyl-carrier protein]  (cytoplasm)
   MetaNetX MNXR68170

130. enoyl-[acyl-carrier-protein] reductase (NADH) (n-C14:0), EC 1.3.1.9
   proton + Nicotinamide adenine dinucleotide - reduced + trans-Tetradec-2-enoyl-[acyl-carrier protein] -> Myristoyl-ACP (n-C14:0ACP) + Nicotinamide adenine dinucleotide  (cytoplasm)
   Genes: PA15_RS27795
   MetaNetX MNXR68773

131. 3-oxoacyl-[acyl-carrier-protein] synthase (n-C16:0), EC 2.3.1.41
   proton + Malonyl-[acyl-carrier protein] + Myristoyl-ACP (n-C14:0ACP) -> 3-Oxohexadecanoyl-[acyl-carrier protein] + acyl carrier protein + Carbon dioxide  (cytoplasm)
   Genes: ((PA15_RS04945 or PA15_RS05195) and (PA15_RS25500 or PA15_RS03260)) or PA15_RS26470
   MetaNetX MNXR81383

132. 3-oxoacyl-[acyl-carrier-protein] reductase (n-C16:0), EC 1.1.1.100
   3-Oxohexadecanoyl-[acyl-carrier protein] + proton + Nicotinamide adenine dinucleotide phosphate - reduced <-> R-3-hydroxypalmitoyl-[acyl-carrier protein] + Nicotinamide adenine dinucleotide phosphate  (cytoplasm)
   Genes: PA15_RS03270 or PA15_RS23290
   MetaNetX MNXR68186

Subsystem: Fatty acid synthesis